657318.4 (emmamglass/PATHGENN): genome-scale metabolic model of Agathobacter rectalis DSM 17629
File 657318.4.sbml in the GitHub repository emmamglass/PATHGENN.

The model has 1028 reactions, 1073 metabolites and 823 genes. Metabolites by compartment: cytosol 1021, extracellular 52.
The model file names no subsystems; reactions are grouped by the subsystem or pathway that their identifiers have in BiGG, VMH, KEGG or MetaCyc, so a group may be only a fragment of its pathway.

Subsystems (reactions, genes):
- Reactions with no subsystem: 101, 145
- Purine metabolism: 69, 82
- Pyrimidine metabolism: 54, 47
- Exchange and demand reactions: 53, 0
- Transport: 43, 0
- Porphyrin and chlorophyll metabolism: 38, 44
- Fatty acid biosynthesis: 36, 12
- Glycolysis / Gluconeogenesis: 25, 37
- Cysteine and methionine metabolism: 24, 34
- Arginine and proline metabolism: 23, 27
- Galactose metabolism: 22, 26
- Phenylalanine, tyrosine and tryptophan biosynthesis: 22, 28
- Glycine, serine and threonine metabolism: 21, 21
- Valine, leucine and isoleucine biosynthesis: 18, 14
- Amino sugar and nucleotide sugar metabolism: 16, 16
- Pentose phosphate pathway: 16, 25
- Nicotinate and nicotinamide metabolism: 14, 19
- One carbon pool by folate: 14, 10
- Starch and sucrose metabolism: 14, 32
- Ubiquinone and other terpenoid-quinone biosynthesis: 14, 10
- Pantothenate and CoA biosynthesis: 14, 14
- Tyrosine metabolism: 14, 4
- Glycerophospholipid metabolism: 13, 16
- Lysine biosynthesis: 13, 24
- Alanine, aspartate and glutamate metabolism: 13, 22
- Terpenoid backbone biosynthesis: 12, 13
- Phenylalanine metabolism: 12, 16
- Vitamin B6 metabolism: 12, 7
- Methane metabolism: 11, 15
- Valine, leucine and isoleucine degradation: 11, 5
- Histidine metabolism: 11, 12
- Fructose and mannose metabolism: 11, 17
- Riboflavin metabolism: 10, 10
- Pyruvate metabolism: 9, 17
- Thiamine metabolism: 9, 10
- Peptidoglycan biosynthesis: 8, 9
- Drug metabolism - other enzymes: 8, 7
- Glycerolipid metabolism: 8, 13
- Glyoxylate and dicarboxylate metabolism: 8, 10
- Selenocompound metabolism: 8, 22
- Fatty acid elongation: 8, 3
- Pentose and glucuronate interconversions: 7, 6
- Glutathione metabolism: 7, 6
- Propanoate metabolism: 7, 7
- Citrate cycle (TCA cycle): 6, 7
- Glucosinolate biosynthesis: 6, 1
- Chlorocyclohexane and chlorobenzene degradation: 6, 2
- Tryptophan metabolism: 6, 5
- Nitrogen metabolism: 5, 15
- Streptomycin biosynthesis: 5, 9
- Sulfur metabolism: 5, 7
- Fatty Acid Degradation: 5, 8
- Butanoate metabolism: 5, 3
- Sphingolipid metabolism: 4, 9
- D-Glutamine and D-glutamate metabolism: 4, 4
- Primary bile acid biosynthesis: 4, 1
- beta-Alanine metabolism: 3, 3
- D-Alanine metabolism: 3, 6
- Biotin metabolism: 3, 3
- Folate biosynthesis: 3, 9
- Lipopolysaccharide biosynthesis: 3, 3
- Benzoate degradation: 3, 4
- Drug metabolism - cytochrome P450: 3, 1
- molybdenum cofactor biosynthesis: 2, 6
- Carbon fixation in photosynthetic organisms: 2, 6
- Cyanoamino acid metabolism: 2, 6
- Phenylpropanoid biosynthesis: 2, 7
- Chloroalkane and chloroalkene degradation: 2, 8
- Aminoacyl-tRNA biosynthesis: 2, 4
- Fluorobenzoate degradation: 2, 1
- Toluene degradation: 2, 1
- Aminobenzoate degradation: 2, 4
- Taurine and hypotaurine metabolism: 2, 2
- Arachidonic acid metabolism: 2, 1
- Butirosin and neomycin biosynthesis: 2, 2
- Naphthalene degradation: 2, 2
- archaetidylserine and archaetidylethanolamine biosynthesis: 2, 0
- lactose degradation II: 1, 6
- Biosynthesis of ansamycins: 1, 4
- glycerol degradation V: 1, 3
- Biosynthesis of unsaturated fatty acids: 1, 3
- Steroid degradation: 1, 1
- citrate lyase activation: 1, 1
- Biosynthesis of vancomycin group antibiotics: 1, 1
- Steroid hormone biosynthesis: 1, 1
- Styrene degradation: 1, 3
- C5-Branched dibasic acid metabolism: 1, 1
- cyanate degradation: 1, 1
- superpathway of seleno-compound metabolism: 1, 3
- Limonene and pinene degradation: 1, 2
- Caprolactam degradation: 1, 2
- fatty acid beta-oxidation II (peroxisome): 1, 2
- Polyketide sugar unit biosynthesis: 1, 1
- Biosynthesis of type II polyketide products: 1, 1
- N-Glycan biosynthesis: 1, 2
- Metabolism of xenobiotics by cytochrome P450: 1, 1
- acetyl-CoA fermentation to butanoate II: 1, 1
- superpathway of fatty acid biosynthesis initiation (E. coli): 1, 0
- L-lysine biosynthesis I: 1, 0
- nitrite-dependent anaerobic methane oxidation: 1, 0
- rubber biosynthesis: 1, 0
- nitrate reduction I (denitrification): 1, 0
- Carbon fixation pathways in prokaryotes: 1, 0
- enterobacterial common antigen biosynthesis: 1, 0
- Monoterpenoid biosynthesis: 1, 0
- iron reduction and absorption: 1, 0
- Synthesis and degradation of ketone bodies: 1, 0
- 4-aminophenol degradation: 1, 0
- oleoresin monoterpene volatiles biosynthesis: 1, 0
- L-methionine biosynthesis IV (archaea): 1, 0
- poly(ribitol phosphate) wall teichoic acid biosynthesis I (B. subtilis): 1, 0
- Bisphenol degradation: 1, 0
- nitrate reduction V (assimilatory): 1, 0
- 1,3-propanediol biosynthesis (engineered): 1, 0

Biomass reaction Biomass Reaction: 0.4 Protein biosynthesis + 0.15 RNA transcription + 0.05 DNA replication + 0.05 Lipid + 0.2 Cell Wall polymer + 0.2 Cofactor Pool + 20 H2O + 20 ATP => Biomass + 20 ADP + 20 Phosphate